Folate biosynthesis in Lacticaseibacillus rhamnosus
Subsystem of Lactobacillus rhamnosus strain CLS17 (Tjmoutinho/Lactobacillus), a genome-scale metabolic model of Lacticaseibacillus rhamnosus. It holds 4 reactions and 2 genes.
The model file names no subsystems; reactions are grouped by the subsystem or pathway that their identifiers have in BiGG, VMH, KEGG or MetaCyc, so a group may be only a fragment of its pathway.

1. 5,6,7,8-tetrahydrobiopterin:NAD+ oxidoreductase, EC 1.5.1.34, 1.6.99.7
   NADH + H+ + Dihydrobiopterin <-> NAD + Tetrahydrobiopterin  (cytosol)
   Genes: 47715__SBML_DOTYSBML_DOT__peg_._594

2. 5,6,7,8-tetrahydrobiopterin:NADP+ oxidoreductase, EC 1.5.1.34
   NADPH + H+ + Dihydrobiopterin <-> NADP + Tetrahydrobiopterin  (cytosol)
   Genes: 47715__SBML_DOTYSBML_DOT__peg_._594

3. 7,8-dihydropteroate:L-glutamate ligase (ADP-forming), EC 6.3.2.12, 6.3.2.17
   ATP + L-Glutamate + Dihydropteroate -> ADP + Phosphate + H+ + Dihydrofolate  (cytosol)
   Genes: 47715__SBML_DOTYSBML_DOT__peg_._886 and 47715__SBML_DOTYSBML_DOT__peg_._886

4. Tetrahydrofolate:L-glutamate gamma-ligase (ADP-forming), EC 6.3.2.17
   ATP + L-Glutamate + Tetrahydrofolate -> ADP + Phosphate + H+ + THF-L-glutamate  (cytosol)
   Genes: 47715__SBML_DOTYSBML_DOT__peg_._886 and 47715__SBML_DOTYSBML_DOT__peg_._886